One subsystem of The Consensus Genome-Scale Metabolic Model of Yeast (hongzhonglu/digital_cell_course), a genome-scale metabolic model of Saccharomyces cerevisiae S288C: 5 reactions and 1 gene.

1. lignoceric acid transport, ER membrane-ER
   lignoceric acid [endoplasmic reticulum membrane] <-> lignoceric acid [endoplasmic reticulum]
   MetaNetX MNXR128298

2. cerotic acid transport, ER membrane-ER
   cerotic acid [endoplasmic reticulum membrane] <-> cerotic acid [endoplasmic reticulum]
   MetaNetX MNXR136128

3. ergosterol transport, ER-ER membrane
   ergosterol [endoplasmic reticulum] <-> ergosterol [endoplasmic reticulum membrane]
   MetaNetX MNXR97950

4. phosphate transport, ER-ER membrane
   phosphate [endoplasmic reticulum] -> phosphate [endoplasmic reticulum membrane]
   MetaNetX MNXR102871

5. Probable ATP-dependent permease
   cholesterol [endoplasmic reticulum] <-> cholesterol [endoplasmic reticulum membrane]
   Genes: ADP1
   Note: added after new annotation (PR #142)

Subsystem: Transport [erm, er]